KBase model GCF_000800395.1: Citrate cycle (TCA cycle)
Organism: Deinococcus radiopugnans
11 reactions and 11 genes.
The model file names no subsystems; reactions are grouped by the subsystem or pathway that their identifiers have in BiGG, VMH, KEGG or MetaCyc, so a group may be only a fragment of its pathway.

1. (S)-malate:NAD+ oxidoreductase, EC 1.1.1.299, 1.1.1.37
   NAD + L-Malate ⇌ NADH + Oxaloacetate + H+  (cytosol)
   Genes: QR90_RS14795

2. acetyl-CoA:oxaloacetate C-acetyltransferase (thioester-hydrolysing), EC 2.3.3.1, 2.3.3.16, 2.3.3.3
   H2O + Acetyl-CoA + Oxaloacetate → CoA + H+ + Citrate  (cytosol)
   Genes: QR90_RS14775 and QR90_RS12965

3. citrate hydro-lyase (cis-aconitate-forming), EC 4.2.1.3, 4.2.1.4
   Citrate ⇌ H2O + cis-Aconitate  (cytosol)
   Genes: QR90_RS12365

4. isocitrate hydro-lyase (cis-aconitate-forming), EC 4.2.1.3
   Isocitrate ⇌ H2O + cis-Aconitate  (cytosol)
   Genes: QR90_RS12365

5. Succinate:CoA ligase (ADP-forming), EC 6.2.1.5
   ATP + CoA + Succinate ⇌ ADP + Phosphate + Succinyl-CoA  (cytosol)
   Genes: QR90_RS08065 and QR90_RS08070

6. succinyl-CoA:enzyme N6-(dihydrolipoyl)lysine S-succinyltransferase, EC 2.3.1.61
   Succinyl-CoA + Dihydrolipoamide ⇌ CoA + S-Succinyldihydrolipoamide  (cytosol)
   Genes: QR90_RS02545

7. 3-Carboxy-1-hydroxypropyl-ThPP:lipoamde, EC 1.2.4.2
   Lipoamide + 3-Carboxy-1-hydroxypropyl-ThPP ⇌ TPP + S-Succinyldihydrolipoamide  (cytosol)
   Genes: QR90_RS14570

8. 2-Oxoglutarate:Thiamin diphosphate 2-oxidoreductase(decarboxylating, EC 1.2.4.2
   2-Oxoglutarate + TPP + H+ → CO2 + 3-Carboxy-1-hydroxypropyl-ThPP  (cytosol)
   Genes: QR90_RS14570

9. (S)-malate hydro-lyase (fumarate-forming), EC 4.2.1.2
   L-Malate ⇌ H2O + Fumarate  (cytosol)
   Genes: QR90_RS16355

10. Isocitrate:NADP+ oxidoreductase (decarboxylating), EC 1.1.1.42
   NADP + Isocitrate ⇌ NADPH + H+ + Oxalosuccinate  (cytosol)
   Genes: QR90_RS11560 and QR90_RS02340

11. oxalosuccinate carboxy-lyase (2-oxoglutarate-forming), EC 1.1.1.42, 4.1.1.-
   H+ + Oxalosuccinate → CO2 + 2-Oxoglutarate  (cytosol)
   Genes: QR90_RS11560 and QR90_RS02340

Genes: QR90_RS11560, QR90_RS02340, QR90_RS14570, QR90_RS02545, QR90_RS14795, QR90_RS08065, QR90_RS08070, QR90_RS16355, QR90_RS12365, QR90_RS14775, QR90_RS12965